One subsystem of 84112.3 (emmamglass/PATHGENN), a genome-scale metabolic model of Eggerthella lenta: 18 reactions and 17 genes.
The model file names no subsystems; reactions are grouped by the subsystem or pathway that their identifiers have in BiGG, VMH, KEGG or MetaCyc, so a group may be only a fragment of its pathway.
Identifiers like ele:Elen_0096 are KEGG genes, often of other species, which seem to stand in for this genome's matching genes.

1. ATP:shikimate 3-phosphotransferase, EC 2.7.1.71
   Shikimate + ATP ⇌ 3-phosphoshikimate + ADP + H+  (cytosol)
   Genes: ele:Elen_0096 or ele:Elen_2549

2. 3-Phosphoshikimate 1-Carboxyvinyltransferase, EC 2.5.1.19
   Phosphoenolpyruvate + 3-phosphoshikimate → Phosphate + 5-O--1-Carboxyvinyl-3-phosphoshikimate  (cytosol)
   Genes: ele:Elen_1332

3. Chorismate Synthase, EC 4.2.3.5
   5-O--1-Carboxyvinyl-3-phosphoshikimate → Phosphate + Chorismate  (cytosol)
   Genes: ele:Elen_2550

4. Chorismate Mutase, EC 5.4.99.5
   Chorismate → Prephenate  (cytosol)
   Genes: eyy:EGYY_24650

5. Prephenate Dehydrogenase, EC 1.3.1.12
   NAD + Prephenate → p-hydroxyphenylpyruvate + NADH + CO2  (cytosol)
   Genes: ele:Elen_1331

6. Prephenate Dehydratase, EC 4.2.1.51, 4.2.1.91
   H+ + Prephenate → H2O + CO2 + Phenylpyruvate  (cytosol)
   Genes: ful:C4N20_13790 or ele:Elen_1274 or lne:FZC33_18180 or stre:GZL_02586

7. ANS, EC 4.1.3.27
   L-Glutamine + Chorismate → Anthranilate + Pyruvate + L-Glutamate + H+  (cytosol)
   Genes: sen:SACE_5354

8. Chorismate Pyruvate-Lyase (Amino-Accepting; Anthranilate-Forming), EC 4.1.3.27
   NH3 + Chorismate → H2O + Pyruvate + H+ + Anthranilate  (cytosol)
   Genes: sen:SACE_5354

9. L-Arogenate hydro-lyase (decarboxylating), EC 4.2.1.51, 4.2.1.91
   Pretyrosine + H+ → H2O + CO2 + L-Phenylalanine  (cytosol)
   Genes: ful:C4N20_13790 or ele:Elen_1274 or lne:FZC33_18180 or stre:GZL_02586

10. Dahpsyn-Rxn.N, EC 2.5.1.54, 4.1.2.15
   H2O + Phosphoenolpyruvate + D-Erythrose4-phosphate → DAHP + Phosphate  (cytosol)
   Genes: ele:Elen_0948

11. 3-Dehydroquinate-Synthase-Rxn.D, EC 4.2.3.4
   DAHP → Phosphate + 5-Dehydroquinate  (cytosol)
   Genes: ele:Elen_2548

12. 3-DEHYDROQUINATE-DEHYDRATASE-RXN, EC 4.2.1.10
   5-Dehydroquinate ⇌ 3-Dehydroshikimate + H2O  (cytosol)
   Genes: ele:Elen_2547

13. shikimate:NAD+ 3-oxidoreductase, EC 1.1.1.-, 1.1.1.282
   NAD + Shikimate ⇌ NADH + H+ + 3-Dehydroshikimate  (cytosol)
   Genes: ele:Elen_2551

14. Shikimate 5-Dehydrogenase, EC 1.1.1.25, 1.1.1.282
   NADP + Shikimate ⇌ NADPH + H+ + 3-Dehydroshikimate  (cytosol)
   Genes: ele:Elen_2551 or ptp:RCA23_c30470

15. L-quinate:NADP+ 3-oxidoreductase, EC 1.1.1.282
   Quinate + NADP ⇌ NADPH + H+ + 5-Dehydroquinate  (cytosol)
   Genes: ele:Elen_2551

16. L-Quinate:Nad+ 3-Oxidoreductase, EC 1.1.1.24, 1.1.1.282
   Quinate + NAD ⇌ 5-Dehydroquinate + NADH + H+  (cytosol)
   Genes: ele:Elen_2551

17. (1S,2R)-1-C-(Indol-3-Yl)Glycerol 3-Phosphate D-Glyceraldehyde-3-Phosphate-Lyase, EC 4.1.2.8, 4.2.1.20
   Indoleglycerol phosphate ⇌ indol + Glyceraldehyde3-phosphate  (cytosol)
   Genes: ele:Elen_1225

18. L-Serine hydro-lyase (adding indoleglycerol-phosphate), EC 4.2.1.122, 4.2.1.20
   L-Serine + indol → L-Tryptophan + H2O  (cytosol)
   Genes: ele:Elen_1225

Subsystem: Phenylalanine, tyrosine and tryptophan biosynthesis